guanosine deoxyribonucleotides de novo biosynthesis I in an organism or community that the file does not name
Subsystem of GCA_900637515.1 (dienerlab/2026_strain_course), a genome-scale metabolic model of an organism or community that the file does not name. It holds 17 reactions and 2 genes.

1. ATP:2'-deoxy-5-hydroxymethylcytidine-5'-diphosphate phosphotransferase (rxn00107_c0), EC 2.7.4.6
   ATP + 2'-Deoxy-5-hydroxymethylcytidine-5'-diphosphate <-> ADP + 2'-Deoxy-5-hydroxymethylcytidine-5'-triphosphate  (cytosol)

2. ATP:UDP phosphotransferase (rxn00117_c0), EC 2.7.4.6
   ATP + UDP <-> ADP + UTP  (cytosol)

3. ATP:GDP phosphotransferase (rxn00237_c0), EC 2.7.4.6
   ATP + GDP <-> ADP + GTP  (cytosol)

4. ATP:nucleoside-diphosphate phosphotransferase (rxn00238_c0), EC 2.7.4.6
   ATP + NDP <-> ADP + NTP  (cytosol)

5. ATP:CDP phosphotransferase (rxn00409_c0), EC 2.7.4.6
   ATP + CDP <-> ADP + CTP  (cytosol)

6. ATP:IDP phosphotransferase (rxn00515_c0), EC 2.7.4.6
   ATP + IDP <-> ADP + ITP  (cytosol)

7. ATP:dTDP phosphotransferase (rxn01512_c0), EC 2.7.4.6
   ATP + dTDP <-> ADP + TTP  (cytosol)

8. ATP:dIDP phosphotransferase (rxn02517_c0), EC 2.7.4.6
   ATP + dIDP <-> ADP + dITP  (cytosol)

9. ATP:dADP phosphotransferase (rxn00839_c0), EC 2.7.4.6
   ATP + dADP <-> ADP + dATP  (cytosol)

10. ATP:dGDP phosphotransferase (rxn01353_c0), EC 2.7.4.6
   ATP + dGDP <-> ADP + dGTP  (cytosol)

11. ATP:dCDP phosphotransferase (rxn01673_c0), EC 2.7.4.6
   ATP + dCDP <-> ADP + dCTP  (cytosol)

12. ATP:dUDP phosphotransferase (rxn01678_c0), EC 2.7.4.6
   ATP + dUDP <-> ADP + dUTP  (cytosol)

13. 2'-Deoxyadenosine 5'-diphosphate:oxidized-thioredoxin 2'-oxidoreductase (rxn05231_c0), EC 1.17.4.1
   ADP + trdrd -> H2O + dADP + trdox  (cytosol)
   Genes: LR134375_1_1694 and LR134375_1_1695

14. 2'-Deoxyribonucleoside diphosphate:oxidized-thioredoxin 2'-oxidoreductase (rxn06641_c0), EC 1.17.4.1
   H2O + trdox + 2'-Deoxyribonucleoside diphosphate <-> trdrd + Ribonucleoside diphosphate  (cytosol)
   Genes: LR134375_1_1694 and LR134375_1_1695

15. 2'-Deoxyguanosine 5'-diphosphate:oxidized-thioredoxin 2'-oxidoreductase (rxn05233_c0), EC 1.17.4.1
   GDP + trdrd -> H2O + dGDP + trdox  (cytosol)
   Genes: LR134375_1_1694 and LR134375_1_1695

16. 2'-Deoxyuridine 5'-diphosphate:oxidized-thioredoxin 2'-oxidoreductase (rxn06075_c0), EC 1.17.4.1
   UDP + trdrd -> H2O + dUDP + trdox  (cytosol)
   Genes: LR134375_1_1694 and LR134375_1_1695

17. 2'-Deoxycytidine diphosphate:oxidized-thioredoxin 2'-oxidoreductase (rxn06076_c0), EC 1.17.4.1
   CDP + trdrd -> H2O + dCDP + trdox  (cytosol)
   Genes: LR134375_1_1694 and LR134375_1_1695